Exchange and demand reactions in [Eubacterium] sp. CAG:786 (metagenomic species pangenome msp_0427)
Subsystem of Gut microbiome atlas model msp_0427, a genome-scale metabolic model of [Eubacterium] sp. CAG:786 (metagenomic species pangenome msp_0427). It holds 137 reactions.

Boundary reactions, boundary, both ways: Cl-; Cu2+; Mg; Ca2+; H2O; Fe2+; fe3; L-Alanine; L-Arginine; L-Asparagine; L-Aspartate; L-Cysteine; L-Glutamate; L-Glutamine; L-Histidine; L-Isoleucine; L-Leucine; L-Lysine; L-Methionine; L-Phenylalanine; L-Threonine; L-Tryptophan; L-Tyrosine; L-Valine; Glycine; L-Proline; Mn2+; Co2+; Folate; H+; Zn2+; L-Serine.

Boundary reactions, boundary, closed by default: Sulfate; O2; Amylotriose; BIOT; Cytidine; Cytosine; D-Alanine; Deoxyguanosine; Deoxyinosine; Deoxyuridine; D-Serine; GLUM; Glycerol; GSH; Guanine; Homocysteine; L-Inositol; Ornithine; PPi; XAN; 5'-Deoxyadenosine; BET; Calomide; Carnosine; Cbl; Citrate; Cys-Gly; Dulcose; Glycolaldehyde; Maltohexaose; Methanol; N-Acetyl-D-glucosamine; PM; Putrescine; Salicin; Sorbitol; Spermidine; Taurine; Thiamin; TRHL; Ursin; Oxidized glutathione; Adenine; Nicotinamide; D-Glutamate; N-Acetyl-D-mannosamine; Siroheme; Pimelate; Menaquinone 7; 2-Demethylmenaquinone 8; Menaquinone 8; Ubiquinone-8; Neu5Ac; Nicotinamide ribonucleotide; 1,2-Diacyl-sn-glycerol dioctadecanoyl; L-Fucose; Arabinan; Amylose; Melitose; H2O2.

Boundary reactions, boundary, leaves the system: NH3; Biomass; D-Lactate; Ethanol; Formate; Propionate; CO2; Acetate; Succinate; H2S; Acetaldehyde; Choline; Acetoacetate; Formaldehyde; Fumarate; indol; Isovaleric acid.

Boundary reactions, boundary, enters the system: Nitrite; Phosphate; D-Glucose; Adenosine; AMP; Deoxyadenosine; Deoxycytidine; D-Ribose; Heme; HYXN; Inosine; LACT; L-Arabinose; Maltose; Niacin; Pyridoxal; Riboflavin; Sucrose; Uracil; Uridine; D-Arabinose; PAN; D-Fructose; D-Mannose; beta D-Galactose; Starch; Melibiose; Sulfite.